Aminoacyl-tRNA biosynthesis in Aciduliprofundum boonei (strain DSM 19572 / T469)
Subsystem of Path2Models BMID000000141963, a genome-scale metabolic model of Aciduliprofundum boonei (strain DSM 19572 / T469). It holds 25 reactions and 43 genes.
The model assigns no subsystems; reactions are grouped by the KEGG pathway of their KEGG reaction, so a group may be only a fragment of its pathway. Arrows are two-way because the pipeline did not curate directions.

reaction | equation | compartment | EC | gene rule | PMID
L-Cysteine:tRNA(Cys) ligase (AMP-forming) | H(+) + ATP + L-cysteine zwitterion + tRNA(Cys) ⇌ diphosphate(3-) + AMP + L-cysteinyl-tRNA(Cys) | intracellular | 6.1.1.16 | cysS or MetaCyc_GJNL_443_MONOMER | -
L-glutamate:tRNA(Glu) ligase (AMP-forming) | ATP + L-glutamate + tRNA(Glu) ⇌ diphosphate(3-) + AMP + L-glutamyl-tRNA(Glu) | intracellular | 6.1.1.17, 6.1.1.24 | ABOO_RS00480 or MetaCyc_GJNL_94_MONOMER | -
Glu-tRNA(Gln):L-glutamine amido-ligase(ADP-forming) | H2O + ATP + L-glutamine zwitterion + L-glutamyl-tRNA(Glu) ⇌ 2 H(+) + ADP + L-glutamate + Gln-tRNA(Gln) + phosphate | intracellular | 6.3.5.7 | gatD or gatE or MetaCyc_GJNL_1266_MONOMER | -
L-Glutamine:tRNA(Gln) ligase (AMP-forming) | H(+) + diphosphate(3-) + AMP + Gln-tRNA(Gln) ⇌ ATP + L-glutamine zwitterion + tRNA(Gln) | intracellular | 6.1.1.18 | - | -
Asp-tRNA(Asn):L-glutamine amido-ligase (ADP-forming) | H2O + ATP + L-glutamine zwitterion + L-aspartyl-tRNA(Asn) ⇌ 2 H(+) + ADP + L-glutamate + Asn-tRNA(Asn) + phosphate | intracellular | 6.3.5.6 | MetaCyc_GJNL_1266_MONOMER | -
L-Asparagine:tRNA(Asn) ligase (AMP-forming) | H(+) + diphosphate(3-) + AMP + Asn-tRNA(Asn) ⇌ L-asparagine zwitterion + ATP + tRNA(Asn) | intracellular | 6.1.1.22 | asnS or MetaCyc_GJNL_871_MONOMER | -
L-Aspartate:tRNAAsp ligase (AMP-forming) | ATP + L-aspartate(1-) + tRNA(Asn) ⇌ diphosphate(3-) + AMP + L-aspartyl-tRNA(Asn) | intracellular | 6.1.1.-, 6.1.1.23 | MetaCyc_GJNL_482_MONOMER | -
L-Aspartate:tRNA(Asp) ligase (AMP-forming) | ATP + L-aspartate(1-) + tRNA(Asp) ⇌ diphosphate(3-) + AMP + L-aspartyl-tRNA(Asn) | intracellular | 6.1.1.12, 6.1.1.23 | aspS or MetaCyc_GJNL_482_MONOMER | -
L-Isoleucine:tRNA(Ile) ligase (AMP-forming) | H(+) + diphosphate(3-) + AMP + L-isoleucyl-tRNA(Ile) ⇌ L-isoleucine zwitterion + ATP + tRNA(Ile) | intracellular | 6.1.1.5 | ileS or MetaCyc_GJNL_158_MONOMER | -
L-Histidine:tRNA(His) ligase (AMP-forming) | H(+) + diphosphate(3-) + AMP + L-histidyl-tRNA(His) ⇌ L-histidine zwitterion + ATP + tRNA(His) | intracellular | 6.1.1.21 | hisS or MetaCyc_GJNL_56_MONOMER | -
L-Phenylalanine:tRNA(Ala) ligase (AMP-forming) | H(+) + diphosphate(3-) + AMP + L-phenylalanyl-tRNA(Phe) ⇌ ATP + tRNA(Phe) + L-phenylalanine | intracellular | 6.1.1.20 | pheS or pheT or MetaCyc_GJNL_192_MONOMER or MetaCyc_GJNL_819_MONOMER | -
L-Arginine:tRNA(Arg) ligase (AMP-forming) | 2 H(+) + diphosphate(3-) + AMP + Arg-tRNA(Arg) ⇌ ATP + L-argininium(1+) + tRNA(Arg) | intracellular | 6.1.1.19 | argS or MetaCyc_GJNL_579_MONOMER | -
glycine:tRNA(Gly) ligase (AMP-forming) | H(+) + diphosphate(3-) + AMP + glycyl-tRNA(Gly) ⇌ glycine + ATP + tRNA(Gly) | intracellular | 6.1.1.14 | glyS or MetaCyc_GJNL_753_MONOMER | -
L-Serine:tRNA(Ser) ligase (AMP-forming) | H(+) + diphosphate(3-) + AMP + L-seryl-tRNA(Ser) ⇌ ATP + L-serine + tRNA(Ser) | intracellular | 6.1.1.11 | serS or MetaCyc_GJNL_359_MONOMER | -
L-serine:tRNASec ligase (AMP-forming) | H(+) + ATP + L-serine + tRNA(Sec) ⇌ diphosphate(3-) + AMP + L-seryl-tRNA(Sec) | intracellular | 6.1.1.11 | serS or MetaCyc_GJNL_359_MONOMER | -
L-Methionine:tRNAMet ligase (AMP-forming) | H(+) + diphosphate(3-) + AMP + Met-tRNA(Met) ⇌ ATP + L-methionine zwitterion + tRNA(Met) | intracellular | 6.1.1.10 | metG or MetaCyc_GJNL_97_MONOMER | -
L-Valine:tRNAVal ligase (AMP-forming) | H(+) + diphosphate(3-) + AMP + L-valyl-tRNA(Val) ⇌ L-valine zwitterion + ATP + tRNA(Val) | intracellular | 6.1.1.9 | ABOO_RS05950 or MetaCyc_GJNL_1216_MONOMER | -
L-Alanine:tRNA(Ala) ligase (AMP-forming) | H(+) + diphosphate(3-) + AMP + Ala-tRNA(Ala) ⇌ ATP + L-alanine zwitterion + tRNA(Ala) | intracellular | 6.1.1.7 | alaS or MetaCyc_GJNL_1493_MONOMER | -
L-Lysine:tRNALys ligase (AMP-forming) | H(+) + ATP + L-lysinium(1+) + MNXM95609 ⇌ diphosphate(3-) + AMP + L-lysyl-tRNA(Lys) | intracellular | 6.1.1.6 | lysS or MetaCyc_GJNL_637_MONOMER | -
L-Leucine:tRNA(Leu) ligase (AMP-forming) | H(+) + diphosphate(3-) + AMP + Leu-tRNA(Leu) ⇌ L-leucine zwitterion + ATP + tRNA(Leu) | intracellular | 6.1.1.4 | leuS or MetaCyc_GJNL_1516_MONOMER | -
L-Threonine:tRNA(Thr) ligase (AMP-forming) | H(+) + diphosphate(3-) + AMP + L-threonyl-tRNA(Thr) ⇌ L-threonine zwitterion + ATP + tRNA(Thr) | intracellular | 6.1.1.3 | ABOO_RS06590 or MetaCyc_GJNL_1347_MONOMER | -
L-Tryptophan -tRNA(Trp) ligase (AMP-forming) | H(+) + diphosphate(3-) + AMP + L-tryptophyl-tRNA(Trp) ⇌ ATP + tRNA(Trp) + L-tryptophan zwitterion | intracellular | 6.1.1.2 | ABOO_RS07195 or MetaCyc_GJNL_1471_MONOMER | -
L-Tyrosine:tRNA(Tyr) ligase (AMP-forming) | H(+) + diphosphate(3-) + AMP + L-tyrosyl-tRNA(Tyr) ⇌ ATP + L-tyrosine zwitterion + tRNA(Tyr) | intracellular | 6.1.1.1 | ABOO_RS00225 or MetaCyc_GJNL_44_MONOMER | -
L-proline:tRNA(Pro) ligase (AMP-forming) | H(+) + diphosphate(3-) + AMP + L-prolyl-tRNA(Pro) ⇌ L-proline + ATP + tRNA(Pro) | intracellular | 6.1.1.15 | proS or MetaCyc_GJNL_747_MONOMER | -
L-Glutamate:tRNA(Gln) ligase (AMP-forming) | H(+) + ATP + tRNA(Gln) + L-glutamate ⇌ diphosphate(3-) + AMP + L-glutamyl-tRNA(Glu) | intracellular | 6.1.1.24 | - | -